phosphatidylcholinebiosynthesisII in an organism or community that the file does not name
Subsystem of PlantCoreMetabolism v2.0.0 (cropsinsilico/tissue-specific-FBA-models), a genome-scale metabolic model of an organism or community that the file does not name. It holds 3 reactions.

1. RXN-5642:NIL, EC 2.1.1.103
   S-ADENOSYLMETHIONINE + 0.88 CPD-406 + 0.12 CPD-406 => ADENOSYL-HOMO-CYS + 0.88 CPD-5441 + 0.12 CPD-5441  (cytoplasm)

2. RXN-5643:NIL, EC 2.1.1.103
   0.88 CPD-5441 + 0.12 CPD-5441 + S-ADENOSYLMETHIONINE => 0.06 H+ + 0.94 PHOSPHORYL-CHOLINE + ADENOSYL-HOMO-CYS + 0.06 PHOSPHORYL-CHOLINE  (cytoplasm)

3. RXN-5781:Diacylglycerol cholinephosphotransferase, EC 2.7.8.2
   1,2-Diacyl-sn-glycerol [endoplasmic reticulum] + CDP-CHOLINE [mitochondrion] => H+ [mitochondrion] + PHOSPHATIDYL-CHOLINE [endoplasmic reticulum] + CMP [mitochondrion]